# 2-Oxocarboxylic acid metabolism - Maribacter sp. MJ134
KEGG pathway mare01210
Organism: Maribacter sp. MJ134 (Prokaryotes > Bacteria > Bacteroidota > Maribacter)
Genes are placed on KEGG's reference pathway by orthology. The organism may not use every step.
Only part of this genome's gene assignments is listed here.
Class: Pathway map

Valine/isoleucine biosynthesis, pyruvate => valine / 2-oxobutanoate => isoleucine (module M00019, complete in this genome)
(1) Pyruvate => (S)-2-Acetolactate. (S)-2-Acetolactate + CO2 <=> 2 Pyruvate (R00226, EC 2.2.1.6). Catalysed by acetolactate synthase I/II/III large subunit: ilvB (EJ994_05855); acetolactate synthase I/III small subunit: ilvN (EJ994_05840).
(2) (S)-2-Acetolactate <=> 3-Hydroxy-3-methyl-2-oxobutanoic acid (R05071, EC 1.1.1.86). Catalysed by ketol-acid reductoisomerase: EJ994_05835.
(3) 3-Hydroxy-3-methyl-2-oxobutanoic acid => (R)-2,3-Dihydroxy-3-methylbutanoate. (R)-2,3-Dihydroxy-3-methylbutanoate + NADP+ <=> 3-Hydroxy-3-methyl-2-oxobutanoic acid + NADPH + H+ (R04440, EC 1.1.1.86). Catalysed by ketol-acid reductoisomerase: EJ994_05835.
- Alternative to steps 2-3: (S)-2-Acetolactate => (R)-2,3-Dihydroxy-3-methylbutanoate. (R)-2,3-Dihydroxy-3-methylbutanoate + NADP+ <=> (S)-2-Acetolactate + NADPH + H+ (R04439, EC 1.1.1.86). Catalysed by ketol-acid reductoisomerase: EJ994_05835.
(4) (R)-2,3-Dihydroxy-3-methylbutanoate => 3-Methyl-2-oxobutanoic acid. (R)-2,3-Dihydroxy-3-methylbutanoate <=> 3-Methyl-2-oxobutanoic acid + H2O (R04441, EC 4.2.1.9). Catalysed by dihydroxy-acid dehydratase: ilvD (EJ994_05860).
(5) 3-Methyl-2-oxobutanoic acid <=> L-Valine. L-Valine + 2-Oxoglutarate <=> 3-Methyl-2-oxobutanoic acid + L-Glutamate (R01214, EC 2.6.1.42). Catalysed by branched-chain amino acid aminotransferase: EJ994_05495, EJ994_08285.
(6) New starting compound: 2-Oxobutanoate => (S)-2-Aceto-2-hydroxybutanoate. Pyruvate + 2-Oxobutanoate <=> (S)-2-Aceto-2-hydroxybutanoate + CO2 (R08648, EC 2.2.1.6). Catalysed by acetolactate synthase I/II/III large subunit: ilvB; acetolactate synthase I/III small subunit: ilvN.
(7) (S)-2-Aceto-2-hydroxybutanoate <=> (R)-3-Hydroxy-3-methyl-2-oxopentanoate (R05069, EC 1.1.1.86). Catalysed by ketol-acid reductoisomerase: EJ994_05835.
(8) (R)-3-Hydroxy-3-methyl-2-oxopentanoate => (R)-2,3-Dihydroxy-3-methylpentanoate. (R)-2,3-Dihydroxy-3-methylpentanoate + NADP+ <=> (R)-3-Hydroxy-3-methyl-2-oxopentanoate + NADPH + H+ (R05068, EC 1.1.1.86). Catalysed by ketol-acid reductoisomerase: EJ994_05835.
(9) (R)-2,3-Dihydroxy-3-methylpentanoate => (S)-3-Methyl-2-oxopentanoic acid. (R)-2,3-Dihydroxy-3-methylpentanoate <=> (S)-3-Methyl-2-oxopentanoic acid + H2O (R05070, EC 4.2.1.9). Catalysed by dihydroxy-acid dehydratase: ilvD.
(10) (S)-3-Methyl-2-oxopentanoic acid <=> L-Isoleucine. L-Isoleucine + 2-Oxoglutarate <=> (S)-3-Methyl-2-oxopentanoic acid + L-Glutamate (R02199, EC 2.6.1.42). Catalysed by branched-chain amino acid aminotransferase: EJ994_05495, EJ994_08285.

Citrate cycle, first carbon oxidation, oxaloacetate => 2-oxoglutarate (module M00010, complete in this genome)
(1) Oxaloacetate + Acetyl-CoA => Citrate. Citrate + CoA <=> Acetyl-CoA + H2O + Oxaloacetate (R00351, EC 2.3.3.1). Catalysed by citrate synthase: EJ994_09090.
(2) Citrate => Isocitrate. Citrate <=> cis-Aconitate + H2O (R01325, EC 4.2.1.3). Catalysed by aconitate hydratase: EJ994_07535. Then: Isocitrate <=> cis-Aconitate + H2O (R01900, EC 4.2.1.3). Catalysed by aconitate hydratase: EJ994_07535. Alternatively: Citrate <=> Isocitrate (R01324, EC 4.2.1.3). Catalysed by aconitate hydratase: EJ994_07535.
(3) Isocitrate => 2-Oxoglutarate. Isocitrate + NADP+ <=> Oxalosuccinate + NADPH + H+ (R01899, EC 1.1.1.42). Catalysed by isocitrate dehydrogenase: EJ994_02370, EJ994_03665. Then: Oxalosuccinate <=> 2-Oxoglutarate + CO2 (R00268, EC 1.1.1.42). Catalysed by isocitrate dehydrogenase: EJ994_02370, EJ994_03665. Alternatively: Isocitrate + NADP+ <=> 2-Oxoglutarate + CO2 + NADPH + H+ (R00267, EC 1.1.1.42). Catalysed by isocitrate dehydrogenase: EJ994_02370, EJ994_03665.

Isoleucine biosynthesis, pyruvate => 2-oxobutanoate (module M00535, complete in this genome)
(1) Pyruvate => (R)-2-Methylmalate. Acetyl-CoA + Pyruvate + H2O <=> (R)-2-Methylmalate + CoA (R07399, EC 2.3.3.21). Catalysed by (R)-citramalate synthase: EJ994_05810.
(2) (R)-2-Methylmalate => 2-Methylmaleate. (R)-2-Methylmalate <=> 2-Methylmaleate + H2O (R03896, EC 4.2.1.35). Catalysed by 3-isopropylmalate/(R)-2-methylmalate dehydratase large subunit: leuC (EJ994_05800); 3-isopropylmalate/(R)-2-methylmalate dehydratase small subunit: leuD (EJ994_05805).
(3) 2-Methylmaleate => D-erythro-3-Methylmalate. 2-Methylmaleate + H2O <=> D-erythro-3-Methylmalate (R03898, EC 4.2.1.35). Catalysed by 3-isopropylmalate/(R)-2-methylmalate dehydratase large subunit: leuC; 3-isopropylmalate/(R)-2-methylmalate dehydratase small subunit: leuD.
(4) D-erythro-3-Methylmalate => 2-Oxobutanoate. 2-Oxobutanoate + CO2 + NADH + H+ <=> D-erythro-3-Methylmalate + NAD+ (R00994, EC 1.1.1.85). Catalysed by 3-isopropylmalate dehydrogenase: leuB (EJ994_04095), leuB (EJ994_05815).

Leucine biosynthesis, 2-oxoisovalerate => 2-oxoisocaproate (module M00432, complete in this genome)
(1) 3-Methyl-2-oxobutanoic acid + Acetyl-CoA => alpha-Isopropylmalate. alpha-Isopropylmalate + CoA <=> Acetyl-CoA + 3-Methyl-2-oxobutanoic acid + H2O (R01213, EC 2.3.3.13). Catalysed by 2-isopropylmalate synthase: EJ994_04100.
(2) alpha-Isopropylmalate => (2R,3S)-3-Isopropylmalate. alpha-Isopropylmalate <=> 2-Isopropylmaleate + H2O (R03968, EC 4.2.1.33). Catalysed by 3-isopropylmalate/(R)-2-methylmalate dehydratase large subunit: leuC; 3-isopropylmalate/(R)-2-methylmalate dehydratase small subunit: leuD. Then: (2R,3S)-3-Isopropylmalate <=> 2-Isopropylmaleate + H2O (R04001, EC 4.2.1.33). Catalysed by 3-isopropylmalate/(R)-2-methylmalate dehydratase large subunit: leuC; 3-isopropylmalate/(R)-2-methylmalate dehydratase small subunit: leuD.
(3) (2R,3S)-3-Isopropylmalate => 4-Methyl-2-oxopentanoate. (2R,3S)-3-Isopropylmalate + NAD+ <=> (2S)-2-Isopropyl-3-oxosuccinate + NADH + H+ (R04426, EC 1.1.1.85). Catalysed by 3-isopropylmalate dehydrogenase: leuB. Then: 4-Methyl-2-oxopentanoate + CO2 <=> (2S)-2-Isopropyl-3-oxosuccinate (R01652). Non-enzymatic.

Ornithine biosynthesis, glutamate => ornithine (module M00028, partly present)
(1) L-Glutamate => N-Acetyl-L-glutamate. Reaction R00259.
(2) N-Acetyl-L-glutamate => N-Acetyl-L-glutamate 5-phosphate. ATP + N-Acetyl-L-glutamate <=> ADP + N-Acetyl-L-glutamate 5-phosphate (R02649, EC 2.7.2.8). Catalysed by acetylglutamate kinase: argB (EJ994_16010).
(3) N-Acetyl-L-glutamate 5-phosphate => N-Acetyl-L-glutamate 5-semialdehyde. N-Acetyl-L-glutamate 5-semialdehyde + Orthophosphate + NADP+ <=> N-Acetyl-L-glutamate 5-phosphate + NADPH + H+ (R03443, EC 1.2.1.38). Catalysed by N-acetyl-gamma-glutamyl-phosphate reductase: EJ994_16040.
(4) N-Acetyl-L-glutamate 5-semialdehyde => N-Acetylornithine. N-Acetylornithine + 2-Oxoglutarate <=> N-Acetyl-L-glutamate 5-semialdehyde + L-Glutamate (R02283, EC 2.6.1.11). Catalysed by acetylornithine/N-succinyldiaminopimelate aminotransferase: EJ994_07095, EJ994_16030.
(5) N-Acetylornithine => L-Ornithine. N-Acetylornithine + H2O <=> Acetate + L-Ornithine (R00669, EC 3.5.1.16). Catalysed by acetylornithine deacetylase: EJ994_16005.

Further reactions
- L-Aspartate => 4-Phospho-L-aspartate. ATP + L-Aspartate <=> ADP + 4-Phospho-L-aspartate (R00480, EC 2.7.2.4). Catalysed by aspartate kinase: EJ994_11435.
- 4-Phospho-L-aspartate => L-Aspartate 4-semialdehyde. L-Aspartate 4-semialdehyde + Orthophosphate + NADP+ <=> 4-Phospho-L-aspartate + NADPH + H+ (R02291, EC 1.2.1.11). Catalysed by aspartate-semialdehyde dehydrogenase: EJ994_13765.
- Links 2-Oxoglutarate + L-Phenylalanine and L-Glutamate + Phenylpyruvate. L-Phenylalanine + 2-Oxoglutarate <=> Phenylpyruvate + L-Glutamate (R00694, EC 2.6.1.1). Catalysed by aspartate aminotransferase: EJ994_00965, EJ994_01305.
- Links 2-Oxoglutarate + L-Tyrosine and L-Glutamate + 3-(4-Hydroxyphenyl)pyruvate. L-Tyrosine + 2-Oxoglutarate <=> 3-(4-Hydroxyphenyl)pyruvate + L-Glutamate (R00734, EC 2.6.1.1). Catalysed by aspartate aminotransferase: EJ994_00965, EJ994_01305.
- 2-Oxoglutarate => Succinyl-CoA. 2-Oxoglutarate + CoA + NAD+ <=> Succinyl-CoA + CO2 + NADH + H+ (R08549, EC 1.2.1.105). Catalysed by 2-oxoglutarate dehydrogenase E1 component: EJ994_10105; dihydrolipoyl dehydrogenase: lpdA (EJ994_02190), lpdA (EJ994_05985); 2-oxoglutarate dehydrogenase E2 component (dihydrolipoamide succinyltransferase): EJ994_01850, odhB (EJ994_10100).
- 2-Oxoadipate => Glutaryl-CoA. 2-Oxoadipate + CoA + NAD+ <=> Glutaryl-CoA + CO2 + NADH + H+ (R01933, EC 1.2.1.-). Catalysed by dihydrolipoyl dehydrogenase: lpdA; 2-oxoglutarate dehydrogenase E2 component (dihydrolipoamide succinyltransferase): EJ994_01850, odhB.
- Pyruvate => Acetyl-CoA. Pyruvate + CoA + NAD+ <=> Acetyl-CoA + CO2 + NADH + H+ (R00209, EC 1.2.1.104). Catalysed by pyruvate dehydrogenase E1 component subunit alpha: pdhA (EJ994_00305); pyruvate dehydrogenase E1 component subunit beta: EJ994_00425; dihydrolipoyl dehydrogenase: lpdA; pyruvate dehydrogenase E2 component (dihydrolipoyllysine-residue acetyltransferase): EJ994_00310.
- 3-Methyl-2-oxobutanoic acid => 2-Methylpropanoyl-CoA. 3-Methyl-2-oxobutanoic acid + CoA + NAD+ <=> 2-Methylpropanoyl-CoA + CO2 + NADH + H+ (R01210, EC 1.2.1.25). Catalysed by dihydrolipoyl dehydrogenase: lpdA; 2-oxoisovalerate dehydrogenase E1 component: EJ994_04360.
- 2-Oxobutanoate <=> (S)-2-Aminobutanoate. (S)-2-Aminobutanoate + 2-Oxoglutarate <=> 2-Oxobutanoate + L-Glutamate (R10991, EC 2.6.1.42). Catalysed by branched-chain amino acid aminotransferase: EJ994_05495, EJ994_08285.
- (S)-3-Methyl-2-oxopentanoic acid => (S)-2-Methylbutanoyl-CoA. (S)-3-Methyl-2-oxopentanoic acid + CoA + NAD+ <=> (S)-2-Methylbutanoyl-CoA + CO2 + NADH + H+ (R03171, EC 1.2.1.25). Catalysed by dihydrolipoyl dehydrogenase: lpdA; 2-oxoisovalerate dehydrogenase E1 component: EJ994_04360.
- Oxaloacetate <=> L-Aspartate. L-Aspartate + 2-Oxoglutarate <=> Oxaloacetate + L-Glutamate (R00355, EC 2.6.1.1). Catalysed by aspartate aminotransferase: EJ994_00965, EJ994_01305.
- alpha-Isopropylmalate => (2R,3S)-3-Isopropylmalate. (2R,3S)-3-Isopropylmalate <=> alpha-Isopropylmalate (R10170, EC 4.2.1.33). Catalysed by 3-isopropylmalate/(R)-2-methylmalate dehydratase large subunit: leuC; 3-isopropylmalate/(R)-2-methylmalate dehydratase small subunit: leuD.
- (2R,3S)-3-Isopropylmalate => 4-Methyl-2-oxopentanoate. (2R,3S)-3-Isopropylmalate + NAD+ <=> 4-Methyl-2-oxopentanoate + CO2 + NADH + H+ (R10052, EC 1.1.1.85). Catalysed by 3-isopropylmalate dehydrogenase: leuB.
- 4-Methyl-2-oxopentanoate <=> L-Leucine. L-Leucine + 2-Oxoglutarate <=> 4-Methyl-2-oxopentanoate + L-Glutamate (R01090, EC 2.6.1.42). Catalysed by branched-chain amino acid aminotransferase: EJ994_05495, EJ994_08285.
- 4-Methyl-2-oxopentanoate => 3-Methylbutanoyl-CoA. 4-Methyl-2-oxopentanoate + CoA + NAD+ <=> 3-Methylbutanoyl-CoA + CO2 + NADH + H+ (R01651, EC 1.2.1.25). Catalysed by dihydrolipoyl dehydrogenase: lpdA; 2-oxoisovalerate dehydrogenase E1 component: EJ994_04360.
- 2-(2'-Methylthio)ethylmalic acid <=> 3-(2'-Methylthio)ethylmalic acid (R08620, EC 4.2.1.170). Catalysed by 3-isopropylmalate/(R)-2-methylmalate dehydratase large subunit: leuC.
- Links 2-Oxo-5-methylthiopentanoic acid and Homomethionine. 2-Oxo-5-methylthiopentanoic acid + L-Amino acid <=> Homomethionine + 2-Oxo acid (R08622, EC 2.6.1.-). Catalysed by branched-chain amino acid aminotransferase: EJ994_05495, EJ994_08285.
- 2-(3'-Methylthio)propylmalic acid <=> 3-(3'-Methylthio)propylmalic acid (R08624, EC 4.2.1.170). Catalysed by 3-isopropylmalate/(R)-2-methylmalate dehydratase large subunit: leuC.
- Links 2-Oxo-6-methylthiohexanoic acid and Dihomomethionine. 2-Oxo-6-methylthiohexanoic acid + L-Amino acid <=> Dihomomethionine + 2-Oxo acid (R08626, EC 2.6.1.-). Catalysed by branched-chain amino acid aminotransferase: EJ994_05495, EJ994_08285.
- 2-(4'-Methylthio)butylmalic acid <=> 3-(4'-Methylthio)butylmalic acid (R08628, EC 4.2.1.170). Catalysed by 3-isopropylmalate/(R)-2-methylmalate dehydratase large subunit: leuC.
- 2-(5'-Methylthio)pentylmalic acid <=> 3-(5'-Methylthio)pentylmalic acid (R08634, EC 4.2.1.170). Catalysed by 3-isopropylmalate/(R)-2-methylmalate dehydratase large subunit: leuC.
- 2-(6'-Methylthio)hexylmalic acid <=> 3-(6'-Methylthio)hexylmalic acid (R08641, EC 4.2.1.170). Catalysed by 3-isopropylmalate/(R)-2-methylmalate dehydratase large subunit: leuC.
- 2-(7'-Methylthio)heptylmalic acid <=> 3-(7'-Methylthio)heptylmalic acid (R08645, EC 4.2.1.170). Catalysed by 3-isopropylmalate/(R)-2-methylmalate dehydratase large subunit: leuC.

Modules complete in this genome
- Valine/isoleucine biosynthesis, pyruvate => valine / 2-oxobutanoate => isoleucine (M00019)
- Citrate cycle, first carbon oxidation, oxaloacetate => 2-oxoglutarate (M00010)
- Citrate cycle, second carbon oxidation, 2-oxoglutarate => oxaloacetate (M00011)
- Isoleucine biosynthesis, pyruvate => 2-oxobutanoate (M00535)
- Leucine biosynthesis, 2-oxoisovalerate => 2-oxoisocaproate (M00432)
- Pyruvate oxidation, pyruvate => acetyl-CoA (M00307)
